A KEGG organism pathway
Organism: Peterkaempfera podocarpi (Prokaryotes > Bacteria > Actinomycetota > Peterkaempfera)
Derived from the reference map by orthology, which does not show that the pathway is active here.
Only part of this genome's gene assignments is listed here. (part 2 of 4)

Reaction sequence 22 (genes listed for only part of it)
Step 7: Sedoheptulose 7-phosphate + D-Glyceraldehyde 3-phosphate <=> D-Erythrose 4-phosphate + D-Fructose 6-phosphate (R08575, EC 2.2.1.2). Catalysed by transaldolase: tal (AB0761_11700).
Step 8: D-Erythrose 4-phosphate + D-Xylulose 5-phosphate <=> D-Fructose 6-phosphate + D-Glyceraldehyde 3-phosphate. Reaction R01067.
Step 9: D-Fructose 6-phosphate <=> alpha-D-Glucose 6-phosphate. alpha-D-Glucose 6-phosphate <=> D-Fructose 6-phosphate (R13199, EC 5.3.1.9). Catalysed by glucose-6-phosphate isomerase: pgi (AB0761_11720).
Step 10: alpha-D-Glucose 6-phosphate <=> beta-D-Glucose 6-phosphate (R02739, EC 5.3.1.9). Catalysed by glucose-6-phosphate isomerase: pgi.

Reaction sequence 23 (genes listed for only part of it)
Step 1: alpha-D-Glucose <=> alpha-D-Glucose 6-phosphate. Reaction R02189 (ppgK), as in step 1 of reaction sequence 13.
Step 2: alpha-D-Glucose 6-phosphate <=> D-Fructose 6-phosphate. Reaction R13199 (pgi), as in step 9 of reaction sequence 22.
Step 3: D-Fructose 6-phosphate <=> D-Fructose 1,6-bisphosphate. Reaction R00756 or R05805.
Step 4: D-Fructose 1,6-bisphosphate <=> Glycerone phosphate + D-Glyceraldehyde 3-phosphate. Reaction R01068.
Step 5: Glycerone phosphate <=> D-Glyceraldehyde 3-phosphate. D-Glyceraldehyde 3-phosphate <=> Glycerone phosphate (R01015, EC 5.3.1.1). Catalysed by triosephosphate isomerase (TIM): tpiA (AB0761_11765).
Step 6: D-Glyceraldehyde 3-phosphate <=> 3-Phospho-D-glyceroyl phosphate. D-Glyceraldehyde 3-phosphate + Orthophosphate + NAD+ <=> 3-Phospho-D-glyceroyl phosphate + NADH + H+ (R01061, EC 1.2.1.12). Catalysed by glyceraldehyde 3-phosphate dehydrogenase (phosphorylating): gap (AB0761_00990), gap (AB0761_11775).
Step 7: 3-Phospho-D-glyceroyl phosphate <=> 3-Phospho-D-glycerate. ATP + 3-Phospho-D-glycerate <=> ADP + 3-Phospho-D-glyceroyl phosphate (R01512, EC 2.7.2.3). Catalysed by phosphoglycerate kinase: pgk (AB0761_11770).
Step 8: 3-Phospho-D-glycerate <=> 2-Phospho-D-glycerate. Reaction R01518.
Step 9: 2-Phospho-D-glycerate <=> Phosphoenolpyruvate. Reaction R00658.
Step 10: Phosphoenolpyruvate <=> Pyruvate. ATP + Pyruvate <=> ADP + Phosphoenolpyruvate (R00200, EC 2.7.1.40). Catalysed by pyruvate kinase: pyk (AB0761_14090), pyk (AB0761_29320).

Reaction sequence 24 (genes listed for only part of it)
Step 1: Cob(II)yrinate a,c diamide <=> Adenosyl cobyrinate a,c diamide. 2 ATP + 2 Cob(II)yrinate a,c diamide + [Reduced NADPH---hemoprotein reductase] <=> 2 Triphosphate + 2 Adenosyl cobyrinate a,c diamide + [Oxidized NADPH---hemoprotein reductase] (R12184, EC 2.5.1.17). Catalysed by cob(I)alamin adenosyltransferase: cobO (AB0761_11260).
Step 2: Adenosyl cobyrinate a,c diamide <=> Adenosyl cobyrinate hexaamide. Reaction R05225.
Step 3: Adenosyl cobyrinate hexaamide <=> Adenosyl cobinamide. Reaction R07302.
Step 4: Adenosyl cobinamide <=> Adenosyl cobinamide phosphate. Adenosyl cobinamide + ATP <=> Adenosyl cobinamide phosphate + ADP (R05221, EC 2.7.1.156). Catalysed by adenosylcobinamide kinase / adenosylcobinamide-phosphate guanylyltransferase: cobU (AB0761_28410). Alternatively: Adenosyl cobinamide + GTP <=> Adenosyl cobinamide phosphate + GDP (R06558, EC 2.7.1.156). Catalysed by adenosylcobinamide kinase / adenosylcobinamide-phosphate guanylyltransferase: cobU.
Step 5: Adenosyl cobinamide phosphate <=> Adenosine-GDP-cobinamide. Adenosyl cobinamide phosphate + GTP <=> Adenosine-GDP-cobinamide + Diphosphate (R05222, EC 2.7.7.62). Catalysed by adenosylcobinamide kinase / adenosylcobinamide-phosphate guanylyltransferase: cobU.
Step 6: New starting compound: Dimethylbenzimidazole <=> N1-(5-Phospho-alpha-D-ribosyl)-5,6-dimethylbenzimidazole. Nicotinate D-ribonucleotide + Dimethylbenzimidazole <=> Nicotinate + N1-(5-Phospho-alpha-D-ribosyl)-5,6-dimethylbenzimidazole + H+ (R04148, EC 2.4.2.21). Catalysed by nicotinate-nucleotide--dimethylbenzimidazole phosphoribosyltransferase: cobT (AB0761_08170), AB0761_28405.
Step 7: N1-(5-Phospho-alpha-D-ribosyl)-5,6-dimethylbenzimidazole <=> alpha-Ribazole. Reaction R04594.
Step 8: Adenosine-GDP-cobinamide + alpha-Ribazole <=> Cobamide coenzyme. Cobamide coenzyme + GMP <=> Adenosine-GDP-cobinamide + alpha-Ribazole (R05223, EC 2.7.8.26). Catalysed by adenosylcobinamide-GDP ribazoletransferase: AB0761_28400.

Reaction sequence 25 (genes listed for only part of it)
Step 1: L-Glutamyl-tRNA(Glu) <=> (S)-4-Amino-5-oxopentanoate. Reaction R04109.
Step 2: (S)-4-Amino-5-oxopentanoate <=> 5-Aminolevulinate. Reaction R02272.
Step 3: 5-Aminolevulinate <=> Porphobilinogen. 2 5-Aminolevulinate <=> Porphobilinogen + 2 H2O (R00036, EC 4.2.1.24). Catalysed by porphobilinogen synthase: hemB (AB0761_17215).
Step 4: Porphobilinogen <=> Hydroxymethylbilane. 4 Porphobilinogen + H2O <=> Hydroxymethylbilane + 4 Ammonia (R00084, EC 2.5.1.61). Catalysed by hydroxymethylbilane synthase: hemC (AB0761_09555), hemC (AB0761_17225).
Step 5: Hydroxymethylbilane <=> Uroporphyrinogen III. Reaction R03165.
Step 6: Uroporphyrinogen III <=> Precorrin 2. 2 S-Adenosyl-L-methionine + Uroporphyrinogen III <=> 2 S-Adenosyl-L-homocysteine + Precorrin 2 (R03194, EC 2.1.1.107). Catalysed by uroporphyrin-III C-methyltransferase / precorrin-2 dehydrogenase / sirohydrochlorin ferrochelatase: cobA (AB0761_08165).
Step 7: Precorrin 2 <=> Sirohydrochlorin. Precorrin 2 + NAD+ <=> Sirohydrochlorin + NADH + H+ (R03947, EC 1.3.1.76). Catalysed by uroporphyrin-III C-methyltransferase / precorrin-2 dehydrogenase / sirohydrochlorin ferrochelatase: cobA.
Step 8: Sirohydrochlorin <=> Siroheme. Siroheme + 2 H+ <=> Fe2+ + Sirohydrochlorin (R02864, EC 4.99.1.4). Catalysed by uroporphyrin-III C-methyltransferase / precorrin-2 dehydrogenase / sirohydrochlorin ferrochelatase: cobA.

Reaction sequence 26 (genes listed for only part of it)
Step 1: L-Glutamyl-tRNA(Glu) <=> (S)-4-Amino-5-oxopentanoate. Reaction R04109.
Step 2: (S)-4-Amino-5-oxopentanoate <=> 5-Aminolevulinate. Reaction R02272.
Step 3: 5-Aminolevulinate <=> Porphobilinogen. Reaction R00036 (hemB), as in step 3 of reaction sequence 25.
Step 4: Porphobilinogen <=> Hydroxymethylbilane. Reaction R00084 (hemC), as in step 4 of reaction sequence 25.
Step 5: Hydroxymethylbilane <=> Uroporphyrinogen III. Reaction R03165.
Step 6: Uroporphyrinogen III <=> Coproporphyrinogen III. Uroporphyrinogen III <=> Coproporphyrinogen III + 4 CO2 (R03197, EC 4.1.1.37). Catalysed by uroporphyrinogen decarboxylase: hemE (AB0761_11940).
Step 7: Coproporphyrinogen III <=> Coproporphyrin III. Coproporphyrinogen III + 3 Oxygen <=> Coproporphyrin III + 3 Hydrogen peroxide (R04178, EC 1.3.3.15). Catalysed by protoporphyrinogen/coproporphyrinogen III oxidase: hemG (AB0761_11930).
Step 8: Coproporphyrin III <=> Fe-coproporphyrin III. Reaction R11329.
Step 9: Fe-coproporphyrin III <=> Heme. Fe-coproporphyrin III + 2 Hydrogen peroxide <=> Heme + 2 CO2 + 4 H2O (R11522, EC 1.3.98.5). Catalysed by hydrogen peroxide-dependent heme synthase: hemQ (AB0761_11925).

Reaction sequence 27 (genes listed for only part of it)
Step 1: IMP <=> Xanthosine 5'-phosphate. Reaction R01130.
Step 2: Xanthosine 5'-phosphate <=> GMP. ATP + Xanthosine 5'-phosphate + Ammonia <=> AMP + Diphosphate + GMP (R01230, EC 6.3.5.2). Catalysed by GMP synthase (glutamine-hydrolysing): guaA (AB0761_22470). Alternatively: ATP + Xanthosine 5'-phosphate + L-Glutamine + H2O <=> AMP + Diphosphate + GMP + L-Glutamate (R01231, EC 6.3.5.2). Catalysed by GMP synthase (glutamine-hydrolysing): guaA.
Step 3: GMP <=> GDP. ATP + GMP <=> ADP + GDP (R00332, EC 2.7.4.8). Catalysed by guanylate kinase: gmk (AB0761_07715).
Step 4: GDP <=> GTP. ATP + GDP <=> ADP + GTP (R00330, EC 2.7.4.6). Catalysed by nucleoside-diphosphate kinase: ndk.

Reaction sequence 28 (genes listed for only part of it)
Step 1: ADP <=> dADP. Reaction R02017.
Step 2: dADP <=> dATP. ATP + dADP <=> ADP + dATP (R01137, EC 2.7.4.6). Catalysed by nucleoside-diphosphate kinase: ndk.
Step 3: New starting compound: GDP <=> dGDP. Reaction R02019.
Step 4: dGDP <=> dGTP. ATP + dGDP <=> ADP + dGTP (R01857, EC 2.7.4.6). Catalysed by nucleoside-diphosphate kinase: ndk.
Step 5: New starting compound: CDP <=> dCDP. Reaction R02024.
Step 6: dCDP <=> dCTP. ATP + dCDP <=> ADP + dCTP (R02326, EC 2.7.4.6). Catalysed by nucleoside-diphosphate kinase: ndk.
Step 7: New starting compound: UDP <=> dUDP. Reaction R02018.
Step 8: dUDP <=> dUTP. Reaction R02331 (ndk), as in step 2 of reaction sequence 5.

Reaction sequence 29 (genes listed for only part of it)
Step 1: D-Glucose 1-phosphate <=> ADP-glucose. ATP + D-Glucose 1-phosphate <=> Diphosphate + ADP-glucose (R00948, EC 2.7.7.27). Catalysed by glucose-1-phosphate adenylyltransferase: glgC (AB0761_08900).
Step 2: ADP-glucose <=> Amylose. Reaction R02421.
Step 3: Amylose <=> Starch (R02110, EC 2.4.1.18). Catalysed by 1,4-alpha-glucan branching enzyme: glgB (AB0761_14055).
Step 4: Starch <=> Maltodextrin. Starch + n H2O <=> (n+1) Maltodextrin (R11261, EC 3.2.1.68). Catalysed by isoamylase: glgX (AB0761_14010), glgX (AB0761_29445).
Step 5: Maltodextrin <=> 1-alpha-D-[(1->4)-alpha-D-Glucosyl](n-1)-alpha-D-glucopyranoside (R01824, EC 5.4.99.15). Catalysed by (1->4)-alpha-D-glucan 1-alpha-D-glucosylmutase: treY (AB0761_29440).
Step 6: 1-alpha-D-[(1->4)-alpha-D-Glucosyl](n-1)-alpha-D-glucopyranoside <=> alpha,alpha-Trehalose. Reaction R11256.

Reaction sequence 30 (genes listed for only part of it)
Step 1: L-Glutamate + L-Cysteine <=> gamma-L-Glutamyl-L-cysteine. ATP + L-Glutamate + L-Cysteine <=> ADP + Orthophosphate + gamma-L-Glutamyl-L-cysteine (R00894, EC 6.3.2.2). Catalysed by glutamate---cysteine ligase: egtA (AB0761_30865); glutamate---cysteine ligase / carboxylate-amine ligase: AB0761_08155.
Step 2: New starting compound: L-Histidine <=> Hercynine. L-Histidine + 3 S-Adenosyl-L-methionine + H+ <=> Hercynine + 3 S-Adenosyl-L-homocysteine (R01169, EC 2.1.1.44). Catalysed by L-histidine Nalpha-methyltransferase: egtD (AB0761_30880).
Step 3: gamma-L-Glutamyl-L-cysteine + Hercynine <=> gamma-L-Glutamyl-S-(hercyn-2-yl)-L-cysteine S-oxide. Hercynine + gamma-L-Glutamyl-L-cysteine + Oxygen <=> gamma-L-Glutamyl-S-(hercyn-2-yl)-L-cysteine S-oxide + H2O (R11013, EC 1.14.99.50). Catalysed by gamma-glutamyl hercynylcysteine S-oxide synthase: egtB (AB0761_30870).
Step 4: gamma-L-Glutamyl-S-(hercyn-2-yl)-L-cysteine S-oxide <=> S-(Hercyn-2-yl)-L-cysteine S-oxide. gamma-L-Glutamyl-S-(hercyn-2-yl)-L-cysteine S-oxide + H2O <=> S-(Hercyn-2-yl)-L-cysteine S-oxide + L-Glutamate (R11021, EC 3.5.1.118). Catalysed by gamma-glutamyl hercynylcysteine S-oxide hydrolase: egtC (AB0761_30875).
Step 5: S-(Hercyn-2-yl)-L-cysteine S-oxide <=> Ergothioneine. Reaction R11023.

Reaction sequence 31 (genes listed for only part of it)
Step 1: L-Glutamate <=> 4-Aminobutanoate. Reaction R00261.
Step 2: 4-Aminobutanoate <=> Succinate semialdehyde. 4-Aminobutanoate + 2-Oxoglutarate <=> Succinate semialdehyde + L-Glutamate (R01648, EC 2.6.1.19). Catalysed by 4-aminobutyrate aminotransferase: AB0761_30105; 4-aminobutyrate aminotransferase / (S)-3-amino-2-methylpropionate transaminase / 5-aminovalerate transaminase: gabT (AB0761_13215).
Step 3: Succinate semialdehyde <=> Succinate. Succinate semialdehyde + NAD+ + H2O <=> Succinate + NADH + H+ (R00713, EC 1.2.1.16). Catalysed by succinate-semialdehyde dehydrogenase / glutarate-semialdehyde dehydrogenase: AB0761_34815. Alternatively: Succinate semialdehyde + NADP+ + H2O <=> Succinate + NADPH + H+ (R00714, EC 1.2.1.16, 1.2.1.79). Catalysed by succinate-semialdehyde dehydrogenase / glutarate-semialdehyde dehydrogenase: AB0761_34815.

Reaction sequence 32 (genes listed for only part of it)
Step 1: UMP <=> UDP. ATP + UMP <=> ADP + UDP (R00158, EC 2.7.4.22). Catalysed by uridylate kinase: pyrH (AB0761_13340).
Step 2: UDP <=> UTP. ATP + UDP <=> ADP + UTP (R00156, EC 2.7.4.6). Catalysed by nucleoside-diphosphate kinase: ndk.
Step 3: UTP <=> CTP. Reaction R00571 or R00573.
Step 4: CTP <=> CDP. ATP + CDP <=> ADP + CTP (R00570, EC 2.7.4.6). Catalysed by nucleoside-diphosphate kinase: ndk.

Reaction sequence 33 (genes listed for only part of it)
Step 1: L-Aspartate <=> Iminoaspartate. Reaction R00481 or R07410 or R07407.
Step 2: Iminoaspartate <=> Quinolinate. Quinolinate + 2 H2O + Orthophosphate <=> Iminoaspartate + Glycerone phosphate (R04292, EC 2.5.1.72). Catalysed by quinolinate synthase: nadA (AB0761_28445).
Step 3: Quinolinate <=> Nicotinate D-ribonucleotide. Nicotinate D-ribonucleotide + Diphosphate + CO2 <=> Quinolinate + 5-Phospho-alpha-D-ribose 1-diphosphate (R03348, EC 2.4.2.19). Catalysed by nicotinate-nucleotide pyrophosphorylase (carboxylating): nadC (AB0761_17500), nadC (AB0761_37475).
Step 4: Nicotinate D-ribonucleotide <=> Deamino-NAD+. ATP + Nicotinate D-ribonucleotide <=> Diphosphate + Deamino-NAD+ (R03005, EC 2.7.7.18). Catalysed by nicotinate-nucleotide adenylyltransferase: nadD (AB0761_25485).
Step 5: Deamino-NAD+ <=> NAD+. Reaction R00189 or R00257.

Reaction sequence 34 (genes listed for only part of it)
Step 1: L-Valine <=> 3-Methyl-2-oxobutanoic acid. Reaction R01214 (AB0761_13780), as in step 5 of reaction sequence 1.
Step 2: 3-Methyl-2-oxobutanoic acid <=> 2-Dehydropantoate. 5,10-Methylenetetrahydrofolate + 3-Methyl-2-oxobutanoic acid + H2O <=> Tetrahydrofolate + 2-Dehydropantoate (R01226, EC 2.1.2.11). Catalysed by 3-methyl-2-oxobutanoate hydroxymethyltransferase: panB (AB0761_27730).
Step 3: 2-Dehydropantoate <=> (R)-Pantoate. Reaction R02472.
Step 4: New starting compound: L-Aspartate <=> beta-Alanine. Reaction R00489.
Step 5: (R)-Pantoate + beta-Alanine <=> Pantothenate. ATP + (R)-Pantoate + beta-Alanine <=> AMP + Diphosphate + Pantothenate (R02473, EC 6.3.2.1). Catalysed by pantoate--beta-alanine ligase: panC (AB0761_17515).

Reaction sequence 35 (genes listed for only part of it)
Step 1: Glycine + NAD+ <=> ADP-5-ethyl-4-methylthiazole-2-carboxylate. Reaction R12026.
Step 2: ADP-5-ethyl-4-methylthiazole-2-carboxylate <=> 2-(2-Carboxy-4-methylthiazol-5-yl)ethyl phosphate. Reaction R10711.
Step 3: New starting compound: Aminoimidazole ribotide <=> 4-Amino-2-methyl-5-(phosphooxymethyl)pyrimidine. Aminoimidazole ribotide + S-Adenosyl-L-methionine <=> 4-Amino-2-methyl-5-(phosphooxymethyl)pyrimidine + 5'-Deoxyadenosine + L-Methionine + Formate + CO (R03472, EC 4.1.99.17). Catalysed by phosphomethylpyrimidine synthase: thiC (AB0761_19180).
Step 4: 4-Amino-2-methyl-5-(phosphooxymethyl)pyrimidine <=> 4-Amino-5-hydroxymethyl-2-methylpyrimidine diphosphate. ATP + 4-Amino-2-methyl-5-(phosphooxymethyl)pyrimidine <=> ADP + 4-Amino-5-hydroxymethyl-2-methylpyrimidine diphosphate (R04509, EC 2.7.4.7). Catalysed by hydroxymethylpyrimidine/phosphomethylpyrimidine kinase: thiD (AB0761_13615).
Step 5: 4-Amino-5-hydroxymethyl-2-methylpyrimidine diphosphate + 2-(2-Carboxy-4-methylthiazol-5-yl)ethyl phosphate <=> Thiamin monophosphate. 4-Amino-5-hydroxymethyl-2-methylpyrimidine diphosphate + 2-(2-Carboxy-4-methylthiazol-5-yl)ethyl phosphate <=> Thiamin monophosphate + Diphosphate + CO2 (R10712, EC 2.5.1.3). Catalysed by thiamine-phosphate pyrophosphorylase: thiE (AB0761_28775).
Step 6: Thiamin monophosphate <=> Thiamin diphosphate. Reaction R00617.

Reaction sequence 36 (genes listed for only part of it)
Step 1: 5-(2-Hydroxyethyl)-4-methylthiazole <=> 4-Methyl-5-(2-phosphooxyethyl)thiazole. Reaction R04448.
Step 2: New starting compound: 4-Amino-5-hydroxymethyl-2-methylpyrimidine <=> 4-Amino-2-methyl-5-(phosphooxymethyl)pyrimidine. ATP + 4-Amino-5-hydroxymethyl-2-methylpyrimidine <=> ADP + 4-Amino-2-methyl-5-(phosphooxymethyl)pyrimidine (R03471, EC 2.7.1.49). Catalysed by hydroxymethylpyrimidine/phosphomethylpyrimidine kinase: thiD.
Step 3: 4-Amino-2-methyl-5-(phosphooxymethyl)pyrimidine <=> 4-Amino-5-hydroxymethyl-2-methylpyrimidine diphosphate. Reaction R04509 (thiD), as in step 4 of reaction sequence 35.
Step 4: 4-Amino-5-hydroxymethyl-2-methylpyrimidine diphosphate + 4-Methyl-5-(2-phosphooxyethyl)thiazole <=> Thiamin monophosphate. 4-Amino-5-hydroxymethyl-2-methylpyrimidine diphosphate + 4-Methyl-5-(2-phosphooxyethyl)thiazole <=> Diphosphate + Thiamin monophosphate (R03223, EC 2.5.1.3). Catalysed by thiamine-phosphate pyrophosphorylase: thiE.

Reaction sequence 37 (genes listed for only part of it)
Step 1: Ammonia <=> L-Glutamine. Reaction R00253.
Step 2: L-Glutamine <=> Carbamoyl phosphate. 2 ATP + L-Glutamine + HCO3- + H2O <=> 2 ADP + Orthophosphate + L-Glutamate + Carbamoyl phosphate (R00575, EC 6.3.5.5). Catalysed by carbamoyl-phosphate synthase large subunit: carB (AB0761_07735); carbamoyl-phosphate synthase small subunit: carA (AB0761_07740).
Step 3: Carbamoyl phosphate <=> L-Citrulline. Carbamoyl phosphate + L-Ornithine <=> Orthophosphate + L-Citrulline (R01398, EC 2.1.3.3). Catalysed by ornithine carbamoyltransferase: argF (AB0761_12090).
Step 4: L-Citrulline <=> N-(L-Arginino)succinate. Reaction R01954.
Step 5: N-(L-Arginino)succinate <=> L-Arginine. N-(L-Arginino)succinate <=> Fumarate + L-Arginine (R01086, EC 4.3.2.1). Catalysed by argininosuccinate lyase: argH (AB0761_08225).
Step 6: L-Arginine <=> CO2 + Ammonia. Reaction R13308.

Reaction sequence 38 (genes listed for only part of it)
Step 1: L-Methionine <=> S-Adenosyl-L-methionine. Orthophosphate + Diphosphate + S-Adenosyl-L-methionine <=> ATP + L-Methionine + H2O (R00177, EC 2.5.1.6). Catalysed by S-adenosylmethionine synthetase: metK (AB0761_07700).
Step 2: S-Adenosyl-L-methionine <=> S-Adenosyl-L-homocysteine. Reaction R04858.
Step 3: S-Adenosyl-L-homocysteine <=> L-Homocysteine. S-Adenosyl-L-homocysteine + H2O <=> Adenosine + L-Homocysteine (R00192, EC 3.13.2.1). Catalysed by adenosylhomocysteinase: ahcY (AB0761_23375).
Step 4: L-Serine + L-Homocysteine <=> L-Cystathionine. Reaction R01290.

Reaction sequence 39 (genes listed for only part of it)
Step 1: Phosphoenolpyruvate <=> Oxaloacetate. Orthophosphate + Oxaloacetate <=> H2O + Phosphoenolpyruvate + CO2 (R00345, EC 4.1.1.31). Catalysed by phosphoenolpyruvate carboxylase: ppc (AB0761_16105).
Step 2: Oxaloacetate <=> (S)-Malate. Reaction R00343.
Step 3: (S)-Malate <=> Pyruvate + CO2. Reaction R00216.
Step 4: Pyruvate <=> Phosphoenolpyruvate. ATP + Pyruvate + Orthophosphate <=> AMP + Phosphoenolpyruvate + Diphosphate (R00206, EC 2.7.9.1). Catalysed by pyruvate, orthophosphate dikinase: ppdK (AB0761_25810).

Reaction sequence 40
Step 1: Starch <=> D-Glucose 1-phosphate. Starch + Orthophosphate <=> Amylose + D-Glucose 1-phosphate (R02111, EC 2.4.1.1). Catalysed by glycogen phosphorylase: glgP (AB0761_14035); 4-alpha-glucanotransferase: malQ (AB0761_25175).
Step 2: D-Glucose 1-phosphate <=> D-Glucose 6-phosphate (R08639, EC 5.4.2.2). Catalysed by phosphoglucomutase: pgm.

Further reactions
* 3-Oxopalmitoyl-CoA <=> Tetradecanoyl-CoA + Acetyl-CoA. Tetradecanoyl-CoA + Acetyl-CoA <=> CoA + 3-Oxopalmitoyl-CoA (R03991, EC 2.3.1.16). Catalysed by acetyl-CoA acyltransferase: AB0761_03695.
* 3-Oxotetradecanoyl-CoA <=> Lauroyl-CoA + Acetyl-CoA. Lauroyl-CoA + Acetyl-CoA <=> CoA + 3-Oxotetradecanoyl-CoA (R03858, EC 2.3.1.16). Catalysed by acetyl-CoA acyltransferase: AB0761_03695.
* 3-Oxododecanoyl-CoA <=> Decanoyl-CoA + Acetyl-CoA. Decanoyl-CoA + Acetyl-CoA <=> CoA + 3-Oxododecanoyl-CoA (R04742, EC 2.3.1.16). Catalysed by acetyl-CoA acyltransferase: AB0761_03695.
* 3-Oxodecanoyl-CoA <=> Octanoyl-CoA + Acetyl-CoA. Octanoyl-CoA + Acetyl-CoA <=> CoA + 3-Oxodecanoyl-CoA (R03778, EC 2.3.1.16). Catalysed by acetyl-CoA acyltransferase: AB0761_03695.
* 3-Oxooctanoyl-CoA <=> Hexanoyl-CoA + Acetyl-CoA. Hexanoyl-CoA + Acetyl-CoA <=> CoA + 3-Oxooctanoyl-CoA (R04747, EC 2.3.1.16). Catalysed by acetyl-CoA acyltransferase: AB0761_03695.
* 3-Oxohexanoyl-CoA <=> Butanoyl-CoA + Acetyl-CoA. Acetyl-CoA + Butanoyl-CoA <=> CoA + 3-Oxohexanoyl-CoA (R01177, EC 2.3.1.16, 2.3.1.9). Catalysed by acetyl-CoA C-acetyltransferase: AB0761_15915; acetyl-CoA acyltransferase: AB0761_03695.
* Acetoacetyl-CoA <=> Acetyl-CoA. 2 Acetyl-CoA <=> CoA + Acetoacetyl-CoA (R00238, EC 2.3.1.16, 2.3.1.9). Catalysed by acetyl-CoA C-acetyltransferase: AB0761_15915; acetyl-CoA acyltransferase: AB0761_03695.
* (25R)-3alpha,7alpha,12alpha-Trihydroxy-5beta-cholestan-26-oyl-CoA <=> (25S)-3alpha,7alpha,12alpha-Trihydroxy-5beta-cholestan-26-oyl-CoA (R08734, EC 5.1.99.4). Catalysed by alpha-methylacyl-CoA racemase: AB0761_03685.
* (25R)-3alpha,7alpha-Dihydroxy-5beta-cholestanoyl-CoA <=> (25S)-3alpha,7alpha-Dihydroxy-5beta-cholestanoyl-CoA (R08739, EC 5.1.99.4). Catalysed by alpha-methylacyl-CoA racemase: AB0761_03685.
* Propanoyl-CoA <=> (S)-Methylmalonyl-CoA. ATP + Propanoyl-CoA + HCO3- <=> ADP + Orthophosphate + (S)-Methylmalonyl-CoA (R01859, EC 6.4.1.3). Catalysed by propionyl-CoA/long-chain acyl-CoA carboxylase carboxyl transferase subunit: AB0761_23035.
* (S)-Methylmalonyl-CoA <=> (R)-Methylmalonyl-CoA. (R)-Methylmalonyl-CoA <=> (S)-Methylmalonyl-CoA (R02765, EC 5.1.99.1). Catalysed by methylmalonyl-CoA/ethylmalonyl-CoA epimerase: mce (AB0761_14185).
* 7,9,12-Octaketide intermediate 1 <=> 7,9,12-Octaketide intermediate 2. 7,9,12-Octaketide intermediate 1 + NADPH + H+ <=> 7,9,12-Octaketide intermediate 2 + NADP+ (R09262, EC 1.1.1.-). Catalysed by ketoreductase: AB0761_17710.
* 18-Carbamoyl-3,5,7,9,11,13,15,17-octaoxooctadecanoyl-[acp] <=> C-9 Reduced nonaketamide. 18-Carbamoyl-3,5,7,9,11,13,15,17-octaoxooctadecanoyl-[acp] + NADPH + H+ <=> C-9 Reduced nonaketamide + NADP+ (R06642, EC 1.1.1.-). Catalysed by ketoreductase: AB0761_17710.
* 7,9,12-Decaketide intermediate 1 <=> 7,9,12-Decaketide intermediate 2. 7,9,12-Decaketide intermediate 1 + NADPH + H+ <=> 7,9,12-Decaketide intermediate 2 + NADP+ (R09263, EC 1.1.1.-). Catalysed by ketoreductase: AB0761_17710.
* Long-chain trans-2-enoyl-[acyl-carrier protein] => Long-chain acyl-[acyl-carrier protein]. Long-chain acyl-[acyl-carrier protein] + NAD+ <=> Long-chain trans-2-enoyl-[acyl-carrier protein] + NADH + H+ (R13261, EC 1.3.1.118). Catalysed by meromycolic acid enoyl-[acyl-carrier protein] reductase: fabI (AB0761_10935).
* Very-long-chain trans-2-enoyl-[acyl-carrier protein] => Very-long-chain acyl-[acyl-carrier protein]. Very-long-chain acyl-[acyl-carrier protein] + NAD+ <=> Very-long-chain trans-2-enoyl-[acyl-carrier protein] + NADH + H+ (R13265, EC 1.3.1.118). Catalysed by meromycolic acid enoyl-[acyl-carrier protein] reductase: fabI.
* Ultra-long-chain mono-unsaturated trans-2-enoyl-[acyl-carrier protein] <=> Ultra-long-chain mono-unsaturated acyl-[acyl-carrier protein]. Ultra-long-chain mono-unsaturated acyl-[acyl-carrier protein] + NAD+ <=> Ultra-long-chain mono-unsaturated trans-2-enoyl-[acyl-carrier protein] + NADH + H+ (R13269, EC 1.3.1.118). Catalysed by meromycolic acid enoyl-[acyl-carrier protein] reductase: fabI.
* Ultra-long-chain di-unsaturated trans-2-enoyl-[acyl-carrier protein] <=> Ultra-long-chain di-unsaturated acyl-[acyl-carrier protein]. Ultra-long-chain di-unsaturated acyl-[acyl-carrier protein] + NAD+ <=> Ultra-long-chain di-unsaturated trans-2-enoyl-[acyl-carrier protein] + NADH + H+ (R13273, EC 1.3.1.118). Catalysed by meromycolic acid enoyl-[acyl-carrier protein] reductase: fabI.
* 2-Hydroxy-2,4-pentadienoate <=> 4-Hydroxy-2-oxopentanoate. 2-Hydroxy-2,4-pentadienoate + H2O <=> 4-Hydroxy-2-oxopentanoate (R02601, EC 4.2.1.80). Catalysed by 2-keto-4-pentenoate hydratase: mhpD (AB0761_02475).
* 4-Hydroxy-2-oxopentanoate <=> Pyruvate + Acetaldehyde. Acetaldehyde + Pyruvate <=> 4-Hydroxy-2-oxopentanoate (R00750, EC 4.1.3.39). Catalysed by 4-hydroxy 2-oxovalerate aldolase: dmpG (AB0761_02485).
* 3-Oxo-OPC8-CoA <=> OPC6-CoA. OPC6-CoA + Acetyl-CoA <=> CoA + 3-Oxo-OPC8-CoA (R07891, EC 2.3.1.16). Catalysed by acetyl-CoA acyltransferase: AB0761_03695.
* 3-Oxo-OPC6-CoA <=> OPC4-CoA. OPC4-CoA + Acetyl-CoA <=> CoA + 3-Oxo-OPC6-CoA (R07895, EC 2.3.1.16). Catalysed by acetyl-CoA acyltransferase: AB0761_03695.
* 3-Oxo-OPC4-CoA <=> (+)-7-Isojasmonic acid CoA. (+)-7-Isojasmonic acid CoA + Acetyl-CoA <=> CoA + 3-Oxo-OPC4-CoA (R07899, EC 2.3.1.16). Catalysed by acetyl-CoA acyltransferase: AB0761_03695.
* (2S)-Ethylmalonyl-CoA <=> (2R)-Ethylmalonyl-CoA (R09979, EC 5.1.99.1). Catalysed by methylmalonyl-CoA/ethylmalonyl-CoA epimerase: mce.
* 2-Oxoglutarate <=> L-Glutamate. L-Glutamate + NADP+ + H2O <=> 2-Oxoglutarate + Ammonia + NADPH + H+ (R00248, EC 1.4.1.13). Catalysed by glutamate synthase (NADPH) large chain: gltB (AB0761_29295).
* D-Fructose 1,6-bisphosphate <=> D-Fructose 6-phosphate. D-Fructose 1,6-bisphosphate + H2O <=> D-Fructose 6-phosphate + Orthophosphate (R00762, EC 3.1.3.11). Catalysed by fructose-1,6-bisphosphatase II: glpX (AB0761_15625).
* S-Methyl-5-thio-D-ribose 1-phosphate <=> S-Methyl-5-thio-D-ribulose 1-phosphate (R04420, EC 5.3.1.23). Catalysed by methylthioribose-1-phosphate isomerase: mtnA (AB0761_23440).
* Cobalt-sirohydrochlorin <=> Cobalt-factor III. Cobalt-sirohydrochlorin + S-Adenosyl-L-methionine <=> Cobalt-factor III + S-Adenosyl-L-homocysteine (R05808, EC 2.1.1.151). Catalysed by precorrin-2/cobalt-factor-2 C20-methyltransferase: cobI (AB0761_11280).
* Cobalt-factor III <=> Cobalt-precorrin 4. S-Adenosyl-L-methionine + Cobalt-factor III + Reduced acceptor <=> S-Adenosyl-L-homocysteine + Cobalt-precorrin 4 + Acceptor (R11580, EC 2.1.1.272). Catalysed by cobalt-precorrin 5A hydrolase / cobalt-factor III methyltransferase / precorrin-3B C17-methyltransferase: cobJ (AB0761_11295).
* Cobalt-precorrin 4 <=> Cobalt-precorrin 5A. Cobalt-precorrin 4 + S-Adenosyl-L-methionine <=> Cobalt-precorrin 5A + S-Adenosyl-L-homocysteine (R05810, EC 2.1.1.271). Catalysed by precorrin-4/cobalt-precorrin-4 C11-methyltransferase: cobM (AB0761_11285).
* Cobalt-precorrin 5A <=> Cobalt-precorrin 5B. Cobalt-precorrin 5A + H2O <=> Cobalt-precorrin 5B + Acetaldehyde (R07772, EC 3.7.1.12). Catalysed by cobalt-precorrin 5A hydrolase / cobalt-factor III methyltransferase / precorrin-3B C17-methyltransferase: cobJ.
* Cobalt-dihydro-precorrin 6 <=> Cobalt-precorrin 7. Cobalt-dihydro-precorrin 6 + S-Adenosyl-L-methionine <=> Cobalt-precorrin 7 + S-Adenosyl-L-homocysteine + CO2 (R07774, EC 2.1.1.196). Catalysed by precorrin-6B C5,15-methyltransferase / cobalt-precorrin-6B C5,C15-methyltransferase: cbiE (AB0761_08175), cbiE (AB0761_11290).
* Cobalt-precorrin 7 <=> Cobalt-precorrin 8. Cobalt-precorrin 7 + S-Adenosyl-L-methionine <=> Cobalt-precorrin 8 + S-Adenosyl-L-homocysteine (R07775, EC 2.1.1.289). Catalysed by precorrin-6B C5,15-methyltransferase / cobalt-precorrin-6B C5,C15-methyltransferase: cbiE.
* 5-Aminopentanoate <=> 5-Oxopentanoate. 5-Aminopentanoate + 2-Oxoglutarate <=> 5-Oxopentanoate + L-Glutamate (R02274, EC 2.6.1.48). Catalysed by 4-aminobutyrate aminotransferase / (S)-3-amino-2-methylpropionate transaminase / 5-aminovalerate transaminase: gabT.
* 5-Oxopentanoate <=> Glutarate. 5-Oxopentanoate + NAD+ + H2O <=> Glutarate + NADH + H+ (R02401, EC 1.2.1.20). Catalysed by succinate-semialdehyde dehydrogenase / glutarate-semialdehyde dehydrogenase: AB0761_34815.
* (S)-2-Hydroxyglutarate <=> 2-Oxoglutarate. (S)-2-Hydroxyglutarate + Quinone <=> 2-Oxoglutarate + Hydroquinone (R12217, EC 1.1.5.13). Catalysed by (S)-2-hydroxyglutarate dehydrogenase: lhgO (AB0761_20550).
* Glutaryl-CoA <=> Crotonoyl-CoA. Glutaryl-CoA + Electron-transferring flavoprotein <=> Crotonoyl-CoA + Reduced electron-transferring flavoprotein + CO2 (R02488, EC 1.3.8.6). Catalysed by glutaryl-CoA dehydrogenase: AB0761_00715.
* Precorrin 2 <=> Precorrin 3A. S-Adenosyl-L-methionine + Precorrin 2 <=> S-Adenosyl-L-homocysteine + Precorrin 3A + H+ (R03948, EC 2.1.1.130). Catalysed by precorrin-2/cobalt-factor-2 C20-methyltransferase: cobI.
* Precorrin 3B <=> Precorrin 4. S-Adenosyl-L-methionine + Precorrin 3B <=> S-Adenosyl-L-homocysteine + Precorrin 4 (R05180, EC 2.1.1.131). Catalysed by cobalt-precorrin 5A hydrolase / cobalt-factor III methyltransferase / precorrin-3B C17-methyltransferase: cobJ.
* Precorrin 4 <=> Precorrin 5. S-Adenosyl-L-methionine + Precorrin 4 <=> S-Adenosyl-L-homocysteine + Precorrin 5 (R05181, EC 2.1.1.133). Catalysed by precorrin-4/cobalt-precorrin-4 C11-methyltransferase: cobM.
* Precorrin 6Y <=> Precorrin 8X. 2 S-Adenosyl-L-methionine + Precorrin 6Y <=> 2 S-Adenosyl-L-homocysteine + Precorrin 8X + CO2 (R05149, EC 2.1.1.132). Catalysed by precorrin-6B C5,15-methyltransferase / cobalt-precorrin-6B C5,C15-methyltransferase: cbiE.
* Hydrogenobyrinate a,c diamide <=> Cob(II)yrinate a,c diamide. Hydrogenobyrinate a,c diamide + Cobalt ion + ATP + H2O <=> Cob(II)yrinate a,c diamide + Orthophosphate + ADP + H+ (R05227, EC 6.6.1.2). Catalysed by cobaltochelatase CobN: cobN (AB0761_11250).

Name of this pathway: Metabolic pathways - Peterkaempfera podocarpi
KEGG pathway ppod01100
